A KEGG organism pathway
Organism: Acidovorax sp. JMULE5 (Prokaryotes > Bacteria > Betaproteobacteria > Acidovorax)
Projected from a reference pathway through KEGG orthologs, so not all of it need apply to this organism.
Only part of this genome's gene assignments is listed here.

Genes:
* xth (EXV95_08035): exodeoxyribonuclease III [K01142; EC 3.1.11.2]
* xth (EXV95_18100): exodeoxyribonuclease III [K01142; EC 3.1.11.2]
* ligA (EXV95_05075): DNA ligase (NAD+) [K01972; EC 6.5.1.2]
* polA (EXV95_10040): DNA polymerase I [K02335; EC 2.7.7.7]
* mutY (EXV95_22500): A/G-specific adenine glycosylase [K03575; EC 3.2.2.31]
* recJ (EXV95_23375): single-stranded-DNA-specific exonuclease [K07462; EC 3.1.-.-]
* mutM (EXV95_22490): formamidopyrimidine-DNA glycosylase [K10563; EC 3.2.2.23, 4.2.99.18]
* nth (EXV95_01465): endonuclease III [K10773; EC 3.2.2.-, 4.2.99.18]

The pathway described above: Base excision repair - Acidovorax sp. JMULE5
KEGG pathway aciv03410
Class: Genetic Information Processing > Replication and repair
